One subsystem of Lactobacillus ruminis DPC 6832 (Tjmoutinho/Lactobacillus), a genome-scale metabolic model of Ligilactobacillus ruminis DPC 6832: 6 reactions and 1 gene.
The model file names no subsystems; reactions are grouped by the subsystem or pathway that their identifiers have in BiGG, VMH, KEGG or MetaCyc, so a group may be only a fragment of its pathway.

reaction | equation | compartment | EC | gene rule | PMID
hydroxycinnamoyl-CoA:anthocyanidin 3,5-diglucoside 5-O-glucoside-6'''-O-hydroxycinnamoyltransferase | 4-Coumaroyl-CoA + Pelargonin <-> CoA + Pelargonidin 3-O-beta-D-glucoside 5-O-(6-coumaroyl-beta-D-glucoside) | cytosol | 2.3.1.153 | 1402208_._3_._peg_._356 | -
hydroxycinnamoyl-CoA:anthocyanidin 3,5-diglucoside 5-O-glucoside-6'''-O-hydroxycinnamoyltransferase | Caffeoyl-CoA + Cyanin <-> CoA + Cyanidin 3-glucoside 5-caffeoylglucoside | cytosol | 2.3.1.153 | 1402208_._3_._peg_._356 | -
hydroxycinnamoyl-CoA:anthocyanidin 3,5-diglucoside 5-O-glucoside-6'''-O-hydroxycinnamoyltransferase | Caffeoyl-CoA + Delphin <-> CoA + Delphinidin 3-glucoside 5-caffoyl-glucoside | cytosol | 2.3.1.153 | 1402208_._3_._peg_._356 | -
hydroxycinnamoyl-CoA:anthocyanidin 3,5-diglucoside 5-O-glucoside-6'''-O-hydroxycinnamoyltransferase | 4-Coumaroyl-CoA + Delphin <-> CoA + Delphinidin 3-O-beta-D-glucoside 5-O-(6-coumaroyl-beta-D-glucoside) | cytosol | 2.3.1.153 | 1402208_._3_._peg_._356 | -
hydroxycinnamoyl-CoA:anthocyanidin 3,5-diglucoside 5-O-glucoside-6'''-O-hydroxycinnamoyltransferase | Caffeoyl-CoA + Pelargonin <-> CoA + Pelargonidin 3-glucoside 5-caffeoylglucoside | cytosol | 2.3.1.153 | 1402208_._3_._peg_._356 | -
hydroxycinnamoyl-CoA:anthocyanidin 3,5-diglucoside 5-O-glucoside-6'''-O-hydroxycinnamoyltransferase | 4-Coumaroyl-CoA + Cyanin <-> CoA + Cyanidin 3-O-beta-D-glucoside 5-O-(6-coumaroyl-beta-D-glucoside) | cytosol | 2.3.1.153 | 1402208_._3_._peg_._356 | -

Subsystem: Anthocyanin biosynthesis